pair8_60-340REF (csiro/PLUM): Butanoate metabolism
Organism: Pseudomonas aeruginosa PAO1
4 reactions and 1 gene.
The model file names no subsystems; reactions are grouped by the subsystem or pathway that their identifiers have in BiGG, VMH, KEGG or MetaCyc, so a group may be only a fragment of its pathway.

reaction | equation | compartment | EC | gene rule | PMID
HCO3E: carbonate dehydratase (HCO3 equilibration reaction) | CO2 + H2O <-> Bicarbonate + H+ | cytosol | 4.2.1.1 | cynT | -
BUTKr: Butyrate kinase | Butyrate (n-C4:0) + ATP -> ADP + Butanoyl phosphate | cytosol | 2.7.2.7 | - | -
T2ECR | Crotonoyl-CoA + H+ + NADPH -> Butanoyl-CoA + NADP+ | cytosol | - | - | -
PBUTT: Phosphate butyryltransferase | Butanoyl-CoA + Phosphate -> Butanoyl phosphate + CoA | cytosol | 2.3.1.19 | - | -